Cardiolipin Biosynthesis CL(20:3(11Z,14Z,17Z)/20:5(5Z,8Z,11Z,14Z,17Z)/22:5(4Z,7Z,10Z,13Z,16Z)/16:0) (SMP0251847)

Organism: Homo sapiens
Category: Metabolite Pathway / Metabolic

Reactions among these elements:
1. Dihydroxyacetone phosphate + NADH => Glycerol 3-phosphate + NAD; enzyme: Glycerol-3-phosphate dehydrogenase [NAD(+)], cytoplasmic (GPD1)

Proteins:
Glycerol-3-phosphate dehydrogenase [NAD(+)], cytoplasmic (GPD1, P21695); 1-Acyl-sn-glycerol-3-phosphate acyltransferase epsilon (AGPAT5, Q9NUQ2); Phosphatidate cytidylyltransferase 2 (CDS2, O95674); CDP-diacylglycerol--glycerol-3-phosphate 3-phosphatidyltransferase, mitochondrial (PGS1, Q32NB8); Phosphatidylglycerophosphatase and protein-tyrosine phosphatase 1 (PTPMT1, Q8WUK0); Cardiolipin synthase (CRLS1, Q9UJA2); Glycerol-3-phosphate acyltransferase

Genes in the diagram:
GPAM

Metabolites:
CDP-DG(22:5(4Z,7Z,10Z,13Z,16Z)/16:0); Coenzyme A; Cytidine monophosphate; Cytidine triphosphate; Dihydroxyacetone phosphate; Eicosapentaenoyl-CoA; Eicosatrienoyl-CoA; Glycerol 3-phosphate; Hydrogen Ion; NAD; NADH; PG(16:0/16:0); Phosphate; Pyrophosphate; Water

Description:
Cardiolipin (CL) is an important component of the inner mitochondrial membrane where it constitutes about 20% of the total lipid composition. It is essential for the optimal function of numerous enzymes that are involved in mitochondrial energy metabolism (Wikipedia). Cardiolipin biosynthesis occurs mainly in the mitochondria, but there also exists an alternative synthesis route for CDP-diacylglycerol that takes place in the endoplasmic reticulum. This second route may supplement this pathway. All membrane-localized enzymes are coloured dark green in the image. First, dihydroxyacetone phosphate (or glycerone phosphate) from glycolysis is used by the cytosolic enzyme glycerol-3-phosphate dehydrogenase [NAD(+)] to synthesize sn-glycerol 3-phosphate. Second, the mitochondrial outer membrane enzyme glycerol-3-phosphate acyltransferase esterifies an acyl-group to the sn-1 position of sn-glycerol 3-phosphate to form 1-acyl-sn-glycerol 3-phosphate (lysophosphatidic acid or LPA). Third, the enzyme 1-acyl-sn-glycerol-3-phosphate acyltransferase converts LPA into phosphatidic acid (PA or 1,2-diacyl-sn-glycerol 3-phosphate) by esterifying an acyl-group to the sn-2 position of the glycerol backbone. PA is then transferred to the inner mitochondrial membrane to continue cardiolipin synthesis. Fourth, magnesium-dependent phosphatidate cytidylyltransferase catalyzes the conversion of PA into CDP-diacylglycerol. Fifth, CDP-diacylglycerol--glycerol-3-phosphate 3-phosphatidyltransferase synthesizes phosphatidylglycerophosphate (PGP). Sixth, phosphatidylglycerophosphatase and protein-tyrosine phosphatase dephosphorylates PGP to form phosphatidylglycerol (PG). Last, cardiolipin synthase catalyzes the synthesis of cardiolipin by transferring a phosphatidyl group from a second CDP-diacylglycerol to PG. It requires a divalent metal cation cofactor.

References:
PMID 16678169, PMID 21173190, PMID 22409430, PMID 16460752, PMID 24549054, PMID 7772607, PMID 14702039, PMID 17974005